One subsystem of Path2Models BMID000000140775, a genome-scale metabolic model of Clostridium difficile (strain CD196): 24 reactions and 69 genes.
The model assigns no subsystems; reactions are grouped by the KEGG pathway of their KEGG reaction, so a group may be only a fragment of its pathway. Arrows are two-way because the pipeline did not curate directions.

- D-fructofuranose 1,6-bisphosphate(4-) <-> D-glyceraldehyde 3-phosphate + glycerone phosphate in the intracellular. D-fructose-1,6-bisphosphate D-glyceraldehyde-3-phosphate-lyase (glycerone-phosphate-forming) (EC 4.1.2.13), encoded by CD196_0388 or CD196_2932 or MetaCyc_GJED_476_MONOMER.
- glycerone phosphate <-> D-glyceraldehyde 3-phosphate in the intracellular. D-glyceraldehyde-3-phosphate aldose-ketose-isomerase (EC 5.3.1.1), encoded by CD196_2982 or MetaCyc_GJED_3071_MONOMER.
- D-glyceraldehyde + glycerone phosphate <-> D-fructofuranose 1-phosphate(2-) in the intracellular. D-Fructose 1-phosphate D-glyceraldehyde-3-phosphate-lyase (EC 4.1.2.13), encoded by CD196_0388 or CD196_2932 or MetaCyc_GJED_476_MONOMER.
- 2 H(+) + Protein histidine + D-fructofuranose 1-phosphate(2-) <-> beta-D-fructofuranose + Protein N(pi)-phospho-L-histidine in the intracellular. Protein-N(pai)-phosphohistidine:sugar N(pai)-phosphotransferase (EC 2.7.1.69), encoded by CD196_0220 or CD196_2124 or CD196_2405 or CD196_2406 or CD196_2407 or CD196_2802 or CD196_2803 or CD196_2804 or CD196_2867 or CD196_2931.
- 2 H(+) + Protein histidine + D-sorbitol-6-phosphate <-> D-mannitol + Protein N(pi)-phospho-L-histidine in the intracellular. Protein-N(pai)-phosphohistidine:sugar N(pai)-phosphotransferase (EC 2.7.1.69), encoded by CD196_2175 or CD196_2177.
- 2 H(+) + D-mannopyranose 6-phosphate(2-) + Protein histidine <-> D-mannopyranose + Protein N(pi)-phospho-L-histidine in the intracellular. Protein-N(pai)-phosphohistidine:sugar N(pai)-phosphotransferase (EC 2.7.1.69), encoded by CD196_0300 or CD196_0303 or CD196_0304 or CD196_0305 or CD196_0448 or CD196_0449 or CD196_0450 or CD196_0451 or CD196_0955 or CD196_0957 or CD196_0958 or CD196_0959 or CD196_2854 or CD196_2855 or CD196_2856 or CD196_2857 or CD196_3091 or CD196_3092 or CD196_3093 or CD196_3094.
- 2 H(+) + D-glucitol 6-phosphate + Protein histidine <-> D-glucitol + Protein N(pi)-phospho-L-histidine in the intracellular. Protein-N(pai)-phosphohistidine:sugar N(pai)-phosphotransferase (EC 2.7.1.69), encoded by CD196_0711 or CD196_0712 or CD196_0713 or CD196_0714 or CD196_2258 or CD196_2261 or CD196_2262.
- H(+) + NADH(2-) + beta-D-fructofuranose <-> D-glucitol + NAD(+) in the intracellular. D-Glucitol:NAD+ 2-oxidoreductase (EC 1.1.1.12, 1.1.1.14, 1.1.1.15, 1.1.1.9), encoded by CD196_0447 or CD196_2134 or CD196_2166 or CD196_2167.
- H(+) + NADH(2-) + beta-D-fructofuranose 6-phosphate(2-) <-> NAD(+) + D-sorbitol-6-phosphate in the intracellular. D-Mannitol-1-phosphate:NAD+ 5-oxidoreductase (EC 1.1.1.140, 1.1.1.17), encoded by CD196_2174 or MetaCyc_GJED_799_MONOMER.
- H(+) + NADH(2-) + beta-D-fructofuranose 6-phosphate(2-) <-> D-glucitol 6-phosphate + NAD(+) in the intracellular. D-sorbitol-6-phosphate:NAD 2-oxidoreductase (EC 1.1.1.140), encoded by CD196_0715.
- H(+) + D-mannopyranose 6-phosphate(2-) + ADP <-> D-mannopyranose + ATP in the intracellular. ATP:D-mannose 6-phosphotransferase (EC 2.7.1.1, 2.7.1.7), encoded by CD196_0300 or CD196_0303 or CD196_0304 or CD196_0305 or CD196_0448 or CD196_0449 or CD196_0450 or CD196_0451 or CD196_0955 or CD196_0957 or CD196_0958 or CD196_0959 or CD196_2854 or CD196_2855 or CD196_2856 or CD196_2857 or CD196_3091 or CD196_3092 or CD196_3093 or CD196_3094.
- alpha-D-glucose <-> beta-D-fructofuranose in the intracellular. alpha-D-Glucose aldose-ketose-isomerase (EC 5.3.1.5), encoded by CD196_2851.
- H(+) + ADP + beta-D-fructofuranose 6-phosphate(2-) <-> beta-D-fructofuranose + ATP in the intracellular. ATP:D-fructose 6-phosphotransferase (EC 2.7.1.1, 2.7.1.4), encoded by CD196_1726 or MetaCyc_GJED_1812_MONOMER.
- H(+) + ADP + D-fructofuranose 1-phosphate(2-) <-> beta-D-fructofuranose + ATP in the intracellular. ATP:D-fructose 1-phosphotransferase (EC 2.7.1.3), encoded by CD196_0220 or CD196_2124 or CD196_2405 or CD196_2406 or CD196_2407 or CD196_2802 or CD196_2803 or CD196_2804 or CD196_2867 or CD196_2931.
- H(+) + D-fructofuranose 1,6-bisphosphate(4-) + ADP <-> ATP + D-fructofuranose 1-phosphate(2-) in the intracellular. ATP:D-fructose-1-phosphate 6-phosphotransferase (EC 2.7.1.56), encoded by CD196_2125 or CD196_2868 or MetaCyc_GJED_2208_MONOMER.
- (S)-lactaldehyde + glycerone phosphate <-> L-fuculose 1-phosphate(2-) in the intracellular. L-Fuculose-1-phosphate lactaldehyde-lyase (EC 4.1.2.17), encoded by CD196_2132.
- H(+) + D-fructofuranose 1,6-bisphosphate(4-) + ADP <-> ATP + beta-D-fructofuranose 6-phosphate(2-) in the intracellular. ATP:D-fructose-6-phosphate 1-phosphotransferase (EC 2.7.1.11), encoded by CD196_2901 or CD196_3171 or CD196_1051 or MetaCyc_GJED_2991_MONOMER or MetaCyc_GJED_3262_MONOMER.
- H2O + D-fructofuranose 1,6-bisphosphate(4-) <-> beta-D-fructofuranose 6-phosphate(2-) + phosphate in the intracellular. D-Fructose-1,6-bisphosphate 1-phosphohydrolase (EC 3.1.3.11), encoded by CD196_1051 or CD196_2901 or CD196_3171 or MetaCyc_GJED_1137_MONOMER.
- beta-D-fructofuranose 6-phosphate(2-) <-> D-mannopyranose 6-phosphate(2-) in the intracellular. D-mannose-6-phosphate aldose-ketose-isomerase (EC 5.3.1.8), encoded by CD196_2337 or MetaCyc_GJED_2424_MONOMER.
- alpha-D-mannose 1-phosphate(2-) <-> D-mannopyranose 6-phosphate(2-) in the intracellular. D-mannose 6-phosphate 1,6-phosphomutase (EC 5.4.2.8), encoded by MetaCyc_GJED_2711_MONOMER.
- H(+) + D-fructofuranose 1,6-bisphosphate(4-) + phosphate <-> diphosphate(3-) + beta-D-fructofuranose 6-phosphate(2-) in the intracellular. diphosphate:D-fructose-6-phosphate 1-phosphotransferase (EC 2.7.1.90), encoded by CD196_1051 or CD196_2901 or CD196_3171 or MetaCyc_GJED_2991_MONOMER or MetaCyc_GJED_3262_MONOMER.
- H(+) + GTP + alpha-D-mannose 1-phosphate(2-) <-> diphosphate(3-) + GDP-alpha-D-mannose in the intracellular. GTP:alpha-D-mannose-1-phosphate guanylyltransferase (EC 2.7.7.13), encoded by CD196_2620 or MetaCyc_GJED_2710_MONOMER.
- H(+) + GDP-alpha-D-mannose + phosphate <-> H(+) + GDP(2-) + alpha-D-mannose 1-phosphate(2-) in the intracellular. GDP:D-mannose-1-phosphate guanylyltransferase (EC 2.7.7.22), encoded by CD196_2620 or MetaCyc_GJED_2710_MONOMER.
- L-rhamnofuranose <-> L-rhamnopyranose in the intracellular. R02438, no gene assigned.

Genes: CD196_0388, CD196_2932, MetaCyc_GJED_476_MONOMER, CD196_2982, MetaCyc_GJED_3071_MONOMER, CD196_2901, CD196_3171, CD196_1051, MetaCyc_GJED_2991_MONOMER, MetaCyc_GJED_3262_MONOMER, MetaCyc_GJED_1137_MONOMER, CD196_0220, CD196_2124, CD196_2405, CD196_2406, CD196_2407, CD196_2802, CD196_2803, CD196_2804, CD196_2867, CD196_2931, CD196_0447, CD196_2134, CD196_2166, CD196_2167, CD196_2851, CD196_2175, CD196_2177, CD196_0300, CD196_0303, CD196_0304, CD196_0305, CD196_0448, CD196_0449, CD196_0450, CD196_0451, CD196_0955, CD196_0957, CD196_0958, CD196_0959, CD196_2854, CD196_2855, CD196_2856, CD196_2857, CD196_3091, CD196_3092, CD196_3093, CD196_3094, CD196_1726, MetaCyc_GJED_1812_MONOMER, CD196_2174, MetaCyc_GJED_799_MONOMER, CD196_2337, MetaCyc_GJED_2424_MONOMER, CD196_2620, MetaCyc_GJED_2710_MONOMER, CD196_0715, CD196_0711, CD196_0712, CD196_0713, CD196_0714, CD196_2258, CD196_2261, CD196_2262, CD196_2125, CD196_2868, MetaCyc_GJED_2208_MONOMER, CD196_2132, MetaCyc_GJED_2711_MONOMER

Subsystem: Fructose and mannose metabolism